Glycerophospholipid metabolism in an organism or community that the file does not name
Subsystem of model_acido_gf2 (baliga-lab/3H11_R12_SynCom), a genome-scale metabolic model of an organism or community that the file does not name. It holds 5 reactions and 3 genes.
The model file names no subsystems; reactions are grouped by the subsystem or pathway that their identifiers have in BiGG, VMH, KEGG or MetaCyc, so a group may be only a fragment of its pathway.

reaction | equation | compartment | EC | gene rule | PMID
rxn00758_c0: sn-Glycero-3-phosphocholine glycerophosphohydrolase | H2O + Glycerophosphocholine → H+ + Glycerol-3-phosphate + Choline | cytosol | 3.1.4.2, 3.1.4.46 | GW101-3H11_contig_1_1125 | -
rxn00612_c0: sn-Glycerol-3-phosphate:NADP+ 2-oxidoreductase | NADP + Glycerol-3-phosphate ⇌ NADPH + H+ + Glycerone-phosphate | cytosol | 1.1.1.94 | GW101-3H11_contig_1_4008 | -
rxn00611_c0: sn-Glycerol-3-phosphate:NAD+ 2-oxidoreductase | NADH + H+ + Glycerone-phosphate → NAD + Glycerol-3-phosphate | cytosol | 1.1.1.8, 1.1.1.94 | GW101-3H11_contig_1_4008 | -
rxn00616_c0: sn-Glycerol-3-phosphate:(acceptor) 2-oxidoreductase | FAD + H+ + Glycerol-3-phosphate ⇌ Glycerone-phosphate + FADH2 | cytosol | 1.1.5.3, 1.1.99.5 | GW101-3H11_contig_1_4502 | -
rxn01073_c0: sn-Glycero-3-phosphoethanolamine glycerophosphohydrolase | H2O + Glycerophosphoethanolamine → H+ + Glycerol-3-phosphate + Aminoethanol | cytosol | 3.1.4.2, 3.1.4.46 | GW101-3H11_contig_1_1125 | -